One subsystem of iCth446 (TrinhLab/ctherm-gem), a genome-scale metabolic model of an organism or community that the file does not name: 44 reactions.
The model file names no subsystems; reactions are grouped by the subsystem or pathway that their identifiers have in BiGG, VMH, KEGG or MetaCyc, so a group may be only a fragment of its pathway.

- H+ [extracellular] + L-Serine [extracellular] <=> H+ [cytoplasm] + L-Serine [cytoplasm]. L serine reversible transport via proton symport, no gene assigned.
- L-Tryptophan [extracellular] + H+ [extracellular] <=> L-Tryptophan [cytoplasm] + H+ [cytoplasm]. L tryptophan reversible transport via proton symport, no gene assigned.
- CELB [extracellular] + H2O [cytoplasm] + ATP [cytoplasm] => ADP [cytoplasm] + CELB [cytoplasm] + Phosphate [cytoplasm] + H+ [cytoplasm]. cellobtx, no gene assigned.
- H2O [cytoplasm] + ATP [cytoplasm] + L-Arabinose [extracellular] => ADP [cytoplasm] + Phosphate [cytoplasm] + H+ [cytoplasm] + L-Arabinose [cytoplasm]. L-arabinose transport via ABC system (EC 3.6.3.17), no gene assigned.
- H+ [extracellular] + L-Glutamate [extracellular] <=> H+ [cytoplasm] + L-Glutamate [cytoplasm]. L glutamate transport via proton symport  reversible, no gene assigned.
- Galactose [extracellular] + H2O [cytoplasm] + ATP [cytoplasm] => ADP [cytoplasm] + Phosphate [cytoplasm] + Galactose [cytoplasm] + H+ [cytoplasm]. D-galactose transport via ABC system (EC 3.6.3.17), no gene assigned.
- Cu2+ [cytoplasm] + H2O [cytoplasm] + ATP [cytoplasm] => ADP [cytoplasm] + Cu2+ [extracellular] + Phosphate [cytoplasm] + H+ [cytoplasm]. Copper export via ATPase (EC 3.6.3, 3.6.3.4), no gene assigned.
- Cellotriose [extracellular] + H2O [cytoplasm] + ATP [cytoplasm] => ADP [cytoplasm] + Phosphate [cytoplasm] + H+ [cytoplasm] + Cellotriose [cytoplasm]. cellottx, no gene assigned.
- H+ [extracellular] + L-Malate [extracellular] <=> H+ [cytoplasm] + L-Malate [cytoplasm]. L malate reversible transport via proton symport, no gene assigned.
- H2O [cytoplasm] + Cellohexaose [extracellular] + ATP [cytoplasm] <=> ADP [cytoplasm] + Phosphate [cytoplasm] + H+ [cytoplasm] + Cellohexaose [cytoplasm]. cellohtx, no gene assigned. Closed in the default model.
- Nitrite [cytoplasm] + Nitrate [extracellular] => Nitrite [extracellular] + Nitrate [cytoplasm]. Nitrate transport in via nitrite antiport, no gene assigned.
- L-Phenylalanine [extracellular] + H+ [extracellular] <=> L-Phenylalanine [cytoplasm] + H+ [cytoplasm]. L phenylalanine reversible transport via proton symport, no gene assigned.
- Formate [cytoplasm] + H+ [extracellular] => Formate [extracellular] + H+ [cytoplasm]. Formate transport out via proton antiport, no gene assigned.
- Mg [cytoplasm] <=> Mg [extracellular]. Magnesium transport in/out via permease (no H+), no gene assigned.
- K+ [extracellular] + H2O [cytoplasm] + ATP [cytoplasm] => ADP [cytoplasm] + K+ [cytoplasm] + Phosphate [cytoplasm] + H+ [cytoplasm]. Potassium ABC transporter (EC 3.6.3.10, 3.6.3.12), no gene assigned.
- H+ [extracellular] + L-Threonine [extracellular] <=> H+ [cytoplasm] + L-Threonine [cytoplasm]. L threonine reversible transport via proton symport, no gene assigned.
- L-Aspartate [extracellular] + H+ [extracellular] <=> L-Aspartate [cytoplasm] + H+ [cytoplasm]. L aspartate reversible transport via proton symport, no gene assigned.
- H2O [cytoplasm] + ATP [cytoplasm] => ADP [cytoplasm] + Phosphate [cytoplasm] + H+ [extracellular]. ATPS2_i, no gene assigned.
- H2O [cytoplasm] + Urea [extracellular] + ATP [cytoplasm] => ADP [cytoplasm] + Phosphate [cytoplasm] + H+ [cytoplasm] + Urea [cytoplasm]. UREAabc, no gene assigned.
- D-Glucose [extracellular] + H2O [cytoplasm] + ATP [cytoplasm] => ADP [cytoplasm] + D-Glucose [cytoplasm] + Phosphate [cytoplasm] + H+ [cytoplasm]. GLCt5, no gene assigned.
- L-Asparagine [extracellular] + H+ [extracellular] <=> L-Asparagine [cytoplasm] + H+ [cytoplasm]. L asparagine reversible transport via proton symport, no gene assigned.
- L-Isoleucine [extracellular] + H+ [extracellular] <=> L-Isoleucine [cytoplasm] + H+ [cytoplasm]. L isoleucine reversible transport via proton symport, no gene assigned.
- Spermidine [extracellular] + H2O [cytoplasm] + ATP [cytoplasm] => Spermidine [cytoplasm] + ADP [cytoplasm] + Phosphate [cytoplasm] + H+ [cytoplasm]. Spermidine transport via ABC system (EC 3.6.3.31), no gene assigned.
- H+ [extracellular] + Uracil [extracellular] => H+ [cytoplasm] + Uracil [cytoplasm]. Uracil transport in via proton symport, no gene assigned.
- Phosphate [extracellular] + H2O [cytoplasm] + ATP [cytoplasm] <=> ADP [cytoplasm] + 2 Phosphate [cytoplasm] + H+ [cytoplasm]. Phosphate transport via ABC system (EC 3.6.3.27), no gene assigned. Closed in the default model.
- L-Methionine [extracellular] + H2O [cytoplasm] + ATP [cytoplasm] => ADP [cytoplasm] + L-Methionine [cytoplasm] + Phosphate [cytoplasm] + H+ [cytoplasm]. L-methionine transport via ABC system, no gene assigned.
- H2O [cytoplasm] + Xylose [extracellular] + ATP [cytoplasm] => ADP [cytoplasm] + Phosphate [cytoplasm] + H+ [cytoplasm] + Xylose [cytoplasm]. D-xylose transport via ABC system, no gene assigned.
- H2O [cytoplasm] + ATP [cytoplasm] + Na+ [cytoplasm] => ADP [cytoplasm] + Phosphate [cytoplasm] + H+ [cytoplasm] + Na+ [extracellular]. Nat1, no gene assigned.
- L-Leucine [extracellular] + H+ [extracellular] <=> L-Leucine [cytoplasm] + H+ [cytoplasm]. L leucine reversible transport via proton symport, no gene assigned.
- H2O [cytoplasm] + ATP [cytoplasm] + Sulfate [extracellular] => ADP [cytoplasm] + Phosphate [cytoplasm] + H+ [cytoplasm] + Sulfate [cytoplasm]. Sulfate transport via ABC system (EC 3.6.3.25), no gene assigned.
- H2O [cytoplasm] + ATP [cytoplasm] + Putrescine [extracellular] => ADP [cytoplasm] + Phosphate [cytoplasm] + H+ [cytoplasm] + Putrescine [cytoplasm]. Putrescine transport via ABC system (EC 3.6.3.31), no gene assigned.
- L-Valine [extracellular] + H+ [extracellular] <=> L-Valine [cytoplasm] + H+ [cytoplasm]. L valine reversible transport via proton symport, no gene assigned.
- H2O [cytoplasm] + ATP [cytoplasm] + Cellopentaose [extracellular] => ADP [cytoplasm] + Phosphate [cytoplasm] + H+ [cytoplasm] + Cellopentaose [cytoplasm]. celloptx, no gene assigned.
- L-Histidine [extracellular] + H+ [extracellular] <=> L-Histidine [cytoplasm] + H+ [cytoplasm]. L histidine reversible transport via proton symport, no gene assigned.
- H2O [cytoplasm] + ATP [cytoplasm] + Cellotetraose [extracellular] => ADP [cytoplasm] + Phosphate [cytoplasm] + H+ [cytoplasm] + Cellotetraose [cytoplasm]. cellotettx, no gene assigned.
- H2O [cytoplasm] + ATP [cytoplasm] + fe3 [extracellular] => ADP [cytoplasm] + Phosphate [cytoplasm] + H+ [cytoplasm] + fe3 [cytoplasm]. Iron (III) transport via ABC system (EC 3.6.3.30), no gene assigned.
- H2O [cytoplasm] + D-Ribose [extracellular] + ATP [cytoplasm] => ADP [cytoplasm] + Phosphate [cytoplasm] + H+ [cytoplasm] + D-Ribose [cytoplasm]. D-ribose transport via ABC system (EC 3.6.3.17), no gene assigned.
- H2O [cytoplasm] + ATP [cytoplasm] + 2 Na+ [cytoplasm] => ADP [cytoplasm] + Phosphate [cytoplasm] + H+ [cytoplasm] + 2 Na+ [extracellular]. ATPS2Na_i, no gene assigned.
- L-Tyrosine [extracellular] + H+ [extracellular] <=> H+ [cytoplasm] + L-Tyrosine [cytoplasm]. L tyrosine reversible transport via proton symport, no gene assigned.
- Phosphoenolpyruvate [cytoplasm] + D-Fructose [extracellular] => D-fructose-1-phosphate [cytoplasm] + Pyruvate [cytoplasm]. D-fructose transport via PEP:Pyr PTS, no gene assigned.
- H2O [cytoplasm] + ATP [cytoplasm] + 4 Na+ [cytoplasm] => ADP [cytoplasm] + Phosphate [cytoplasm] + H+ [cytoplasm] + 4 Na+ [extracellular]. Nat_4, no gene assigned.
- 3 H+ [cytoplasm] + 2 ferredoxin (reduced) 2[4Fe-4S] [cytoplasm] <=> H+ [extracellular] + 2 ferredoxin (oxidized) 2[4Fe-4S] [cytoplasm] + H2 [cytoplasm]. FDXHASE, no gene assigned.
- H2 [cytoplasm] <=> H2 [extracellular]. Hydrogen transport, no gene assigned.
- H+ [extracellular] + Fumarate [extracellular] <=> H+ [cytoplasm] + Fumarate [cytoplasm]. Fumarate reversible transport via symport, no gene assigned.

Subsystem: Transport